2702.493 (emmamglass/bacterialvaginosis_interactions): Terpenoid backbone biosynthesis
Organism: Gardnerella vaginalis
7 reactions and 5 genes.
The model file names no subsystems; reactions are grouped by the subsystem or pathway that their identifiers have in BiGG, VMH, KEGG or MetaCyc, so a group may be only a fragment of its pathway.
The model names genes by KEGG entries, such as gvg:HMPREF0421_21108. These are probably homologs, not this organism's own genes.

1. Hydroxymethylglutaryl-Coa Reductase (rxn37685_c), EC 1.1.1.88
   2 NAD + Mevalonic acid + CoA ⇌ 2 NADH + HMG-CoA + 2 H+  (cytosol)
   Genes: gvg:HMPREF0421_21108

2. Atp:(R)-5-Diphosphomevalonate Carboxy-Lyase (Adding Atp; Isopentenyl-Diphosphate-Forming) (rxn00829_c), EC 4.1.1.33
   5-diphosphomevalonate + ATP → Isopentenyldiphosphate + ADP + Phosphate + CO2  (cytosol)
   Genes: gvg:HMPREF0421_21152

3. (2E,6E)-farnesyl diphosphate synthase (rxn38104_c), EC 2.5.1.10
   Isopentenyldiphosphate + Geranyldiphosphate → Farnesyldiphosphate + PPi + H+  (cytosol)
   Genes: gvh:HMPREF9231_0947

4. Trans,Trans-Farnesyl-Diphosphate:Isopentenyl-Diphosphate Farnesyltranstransferase (rxn38099_c), EC 2.5.1.29
   Isopentenyldiphosphate + Farnesyldiphosphate → Geranylgeranyl diphosphate + PPi + H+  (cytosol)
   Genes: gvh:HMPREF9231_0947

5. (2E,6E)-farnesyl diphosphate synthetase (rxn38135_c), EC 2.5.1.1
   DMAPP + Isopentenyldiphosphate → PPi + H+ + Geranyldiphosphate  (cytosol)
   Genes: gvh:HMPREF9231_0947

6. Isopentenylpyrophosphate Isomerase (rxn19936_c), EC 5.3.3.2
   Isopentenyldiphosphate ⇌ DMAPP  (cytosol)
   Genes: gvg:HMPREF0421_21151

7. Di-Trans,Poly-Cis-Decaprenyl-Diphosphate:Isopentenyl-Diphosphate (rxn32376_c), EC 2.5.1.31
   trans,trans,cis-Geranylgeranyl diphosphate + 7 Isopentenyldiphosphate → Bactoprenyl diphosphate + 7 PPi + 7 H+  (cytosol)
   Genes: gvg:HMPREF0421_20508

Genes: gvh:HMPREF9231_0947, gvg:HMPREF0421_21108, gvg:HMPREF0421_21151, gvg:HMPREF0421_20508, gvg:HMPREF0421_21152